filtered-Reactions.tbl (DriesClose/Validation-PaRMMoSaHN): (R)- and (S)-3-hydroxybutanoate biosynthesis (engineered)
Organism: an organism or community that the file does not name
30 reactions and 5 genes.

reaction | equation | compartment | EC | gene rule | PMID
rxn00178_c0: Acetyl-CoA:acetyl-CoA C-acetyltransferase | 2 Acetyl-CoA ⇌ CoA + Acetoacetyl-CoA | cytosol | 2.3.1.16, 2.3.1.9 | EGBHEG_13825 or EGBHEG_24725 | -
rxn01451_c0: (S)-3-Hydroxybutanoyl-CoA:NAD+ oxidoreductase | NAD + (S)-3-Hydroxybutyryl-CoA ⇌ H+ + NADH + Acetoacetyl-CoA | cytosol | 1.1.1.35 | EGBHEG_23535 | -
rxn01453_c0: (R)-3-Hydroxybutanoyl-CoA:NADP+ oxidoreductase | H+ + NADPH + Acetoacetyl-CoA → NADP + (R)-3-Hydroxybutanoyl-CoA | cytosol | 1.1.1.36 | EGBHEG_13650 or EGBHEG_13680 | -
rxn03861_c0: (S)-3-Hydroxybutanoyl-CoA:NADP+ oxidoreductase | 2 H+ + NADPH + Acetoacetyl-CoA → NADP + 3-Hydroxybutanoyl-CoA | cytosol | 1.1.1.157 | EGBHEG_13650 or EGBHEG_13680 or EGBHEG_23535 | -
rxn11381_c0: 3_Hydroxybutyryl_CoA_reductase | NAD + M_3_Hydroxybutyryl_CoA ⇌ 2 H+ + NADH + Acetoacetyl-CoA | cytosol | 1.1.1.36 | EGBHEG_13650 or EGBHEG_13680 | -
rxn00874_c0: butanoyl-CoA:acetyl-CoA C-butanoyltransferase | Acetyl-CoA + Butyryl-CoA ⇌ CoA + 3-Oxohexanoyl-CoA | cytosol | 2.3.1.9, 2.3.1.16 | EGBHEG_13825 or EGBHEG_24725 | -
rxn03249_c0: (S)-Hydroxyhexanoyl-CoA:NAD+ oxidoreductase | NAD + (S)-Hydroxyhexanoyl-CoA ⇌ H+ + NADH + 3-Oxohexanoyl-CoA | cytosol | 1.1.1.35 | EGBHEG_23535 | -
rxn12770_c0: (3R)-3-Hydroxyacyl-CoA:NADP+ oxidoreductase | H+ + NADPH + 3-Oxohexanoyl-CoA ⇌ NADP + (R)-Hydroxyhexanoyl-CoA | cytosol | 1.1.1.36 | EGBHEG_13650 or EGBHEG_13680 | -
rxn03239_c0: (S)-3-Hydroxyhexadecanoyl-CoA:NAD+ oxidoreductase | NAD + (S)-3-Hydroxyhexadecanoyl-CoA ⇌ H+ + NADH + 3-Oxopalmitoyl-CoA | cytosol | 1.1.1.35 | EGBHEG_23535 | -
rxn03242_c0: (S)-3-Hydroxydodecanoyl-CoA:NAD+ oxidoreductase | NAD + (S)-3-Hydroxydodecanoyl-CoA ⇌ H+ + NADH + 3-Oxododecanoyl-CoA | cytosol | 1.1.1.35 | EGBHEG_23535 | -
rxn12768_c0: (R)-Hydroxyacyl-CoA:NADP oxidoreductase | H+ + NADPH + 3-Oxododecanoyl-CoA ⇌ NADP + (R)-3-Hydroxydodecanoyl-CoA | cytosol | 1.1.1.36 | EGBHEG_13650 or EGBHEG_13680 | -
rxn03244_c0: (S)-Hydroxydecanoyl-CoA:NAD+ oxidoreductase | NAD + (S)-Hydroxydecanoyl-CoA ⇌ H+ + NADH + 3-Oxodecanoyl-CoA | cytosol | 1.1.1.35 | EGBHEG_23535 | -
rxn12767_c0: (3R)-3-Hydroxyacyl-CoA:NADP+ oxidoreductase | H+ + NADPH + 3-Oxodecanoyl-CoA ⇌ NADP + (R)-Hydroxydecanoyl-CoA | cytosol | 1.1.1.36 | EGBHEG_13650 or EGBHEG_13680 | -
rxn03246_c0: (S)-Hydroxyoctanoyl-CoA:NAD+ oxidoreductase | NAD + (S)-Hydroxyoctanoyl-CoA ⇌ H+ + NADH + 3-Oxooctanoyl-CoA | cytosol | 1.1.1.35 | EGBHEG_23535 | -
rxn12771_c0: (3R)-3-Hydroxyacyl-CoA:NADP+ oxidoreductase | H+ + NADPH + 3-Oxooctanoyl-CoA ⇌ NADP + (R)-Hydroxyoctanoyl-CoA | cytosol | 1.1.1.36 | EGBHEG_13650 or EGBHEG_13680 | -
rxn03287_c0: 3alpha,7alpha,24-trihydroxy-5beta-cholestanoyl-CoA:NAD+ oxidoreductase | NAD + 3alpha,7alpha,24-Trihydroxy-5beta-cholestanoyl-CoA ⇌ H+ + NADH + 3alpha,7alpha-Dihydroxy-5beta-24-oxocholestanoyl-CoA | cytosol | 1.1.1.35 | EGBHEG_23535 | -
rxn03289_c0: 3alpha,7alpha,12alpha,24-tetrahydroxy-5beta-cholestanoyl-CoA:NAD+ oxidoreductase | NAD + 3alpha,7alpha,12alpha,24-Tetrahydroxy-5beta-cholestanoyl-CoA ⇌ H+ + NADH + 3alpha,7alpha,12alpha-Trihydroxy-5beta-24-oxocholestanoyl-CoA | cytosol | 1.1.1.35 | EGBHEG_23535 | -
rxn15495_c0: 3alpha,7alpha,12alpha,24-tetrahydroxy-5beta-cholestanoyl-CoA:NAD+ oxidoreductase | NAD + (24R,25R)-3alpha,7alpha,12alpha,24-Tetrahydroxy-5beta-cholestan-26- oyl-CoA ⇌ H+ + NADH + 3alpha,7alpha,12alpha-Trihydroxy-5beta-24-oxocholestanoyl-CoA | cytosol | 1.1.1.35 | EGBHEG_23535 | -
rxn03860_c0: (3S)-3-Hydroxyacyl-CoA:NAD+ oxidoreductase | NAD + (Hydroxymethylphenyl)succinyl-CoA ⇌ H+ + NADH + Benzoylsuccinyl-CoA | cytosol | 1.1.1.35 | EGBHEG_23535 | -
rxn04750_c0: (S)-3-hydroxyacyl-CoA:NAD+ oxidoreductase | H+ + NADH + 3-Oxoadipyl-CoA → NAD + (3S)-3-Hydroxyadipyl-CoA | cytosol | 1.1.1.35 | EGBHEG_23535 | -
rxn06037_c0: (3S)-3-Hydroxyacyl-CoA:NAD+ oxidoreductase | NAD + (S)-3-Hydroxyacyl-CoA ⇌ H+ + NADH + 3-Oxoacyl-CoA | cytosol | 1.1.1.35 | EGBHEG_23535 | -
rxn06038_c0: (3R)-3-Hydroxyacyl-CoA:NADP+ oxidoreductase | NADP + (R)-3-Hydroxyacyl-CoA ⇌ H+ + NADPH + 3-Oxoacyl-CoA | cytosol | 1.1.1.36 | EGBHEG_13650 or EGBHEG_13680 | -
rxn06777_c0: (S)-3-Hydroxytetradecanoyl-CoA:NAD+ oxidoreductase | H+ + NADH + 3-Oxotetradecanoyl-CoA → NAD + (S)-3-Hydroxytetradecanoyl-CoA | cytosol | 1.1.1.35 | EGBHEG_23535 | -
rxn07680_c0: rxn07680 | NAD + 3-Hydroxy-OPC8-CoA ⇌ H+ + NADH + 3-Oxo-OPC8-CoA | cytosol | 1.1.1.35 | EGBHEG_23535 | -
rxn07684_c0: rxn07684 | NAD + 3-Hydroxy-OPC6-CoA ⇌ H+ + NADH + 3-Oxo-OPC6-CoA | cytosol | 1.1.1.35 | EGBHEG_23535 | -
rxn07688_c0: rxn07688 | NAD + 3-Hydroxy-OPC4-CoA ⇌ H+ + NADH + 3-Oxo-OPC4-CoA | cytosol | 1.1.1.35 | EGBHEG_23535 | -
rxn07883_c0: 3-hydroxy-5-methylhex-4-enoyl-CoA:NAD+ oxidoreductase | NAD + 3-Hydroxy-5-methylhex-4-enoyl-CoA ⇌ H+ + NADH + 5-Methyl-3-oxo-4-hexenoyl-CoA | cytosol | 1.1.1.35 | EGBHEG_23535 | -
rxn08700_c0: 3-hydroxyacyl-CoA dehydrogenase (3-oxooctadecanoyl-CoA) | NAD + (S)-3-Hydroxyoctadecanoyl-CoA → H+ + NADH + 3-Oxostearoyl-CoA | cytosol | 1.1.1.35 | EGBHEG_23535 | -
rxn12769_c0: (3R)-3-Hydroxyacyl-CoA:NADP+ oxidoreductase | H+ + NADPH + 3-Oxotetradecanoyl-CoA ⇌ NADP + (R)-3-hydroxytetradecanoyl-coa | cytosol | 1.1.1.36 | EGBHEG_13650 or EGBHEG_13680 | -
rxn15510_c0: 3-Hydroxy-2-methylpropanoate:NAD+ oxidoreductase | NAD + (2R)-3-hydroxy-2-methylpropanoate ⇌ H+ + NADH + (2S)-2-methyl-3-oxopropanoate | cytosol | 1.1.1.35 | EGBHEG_23535 | -